Parabacteroides_goldsteinii_strain_BFG_241 (FreilichLab/Supplementary_methanogenesis): Porphyrin and chlorophyll metabolism
Organism: Parabacteroides goldsteinii
26 reactions and 12 genes.
The model file names no subsystems; reactions are grouped by the subsystem or pathway that their identifiers have in BiGG, VMH, KEGG or MetaCyc, so a group may be only a fragment of its pathway.

- 2 5-Aminolevulinate -> H+ + Porphobilinogen + 2 H2O in the cytosol_0. 5 aminolevulinate hydro lyase adding 5 aminolevulinate and cyclizing porphobilinogen forming (EC 4.2.1.24), no gene assigned.
- 4 Porphobilinogen + H2O -> 4 NH3 + Hydroxymethylbilane in the cytosol_0. porphobilinogen 4 2 carboxyethyl 3 carboxymethylpyrrol 2 ylmethyltransferase hydrolysing (EC 2.5.1.61, 4.3.1.8), no gene assigned.
- Hydroxymethylbilane <-> H2O + UroporphyrinogenIII in the cytosol_0. Hydroxymethylbilane hydro-lyase(cyclizing) (EC 4.2.1.75), encoded by fig_6666666_927559_peg_4650.
- 4 H+ + UroporphyrinogenIII -> 4 CO2 + CoproporphyrinogenIII in the cytosol_0. Uroporphyrinogen-III carboxy-lyase (EC 4.1.1.37), no gene assigned.
- 2 H+ + O2 + CoproporphyrinogenIII -> 2 H2O + 2 CO2 + ProtoporphyrinogenIX in the cytosol_0. Coproporphyrinogen:oxygen oxidoreductase(decarboxylating) (EC 1.3.3.3), no gene assigned.
- 2 S-Adenosyl-L-methionine + CoproporphyrinogenIII <-> 2 CO2 + 2 5'-Deoxyadenosine + ProtoporphyrinogenIX + 2 L-Methionine in the cytosol_0. coproporphyrinogen III S adenosyl L methionine oxidoreductasedecarboxylating (EC 1.3.98.3, 1.3.99.22), encoded by fig_6666666_927559_peg_3182.
- 3 O2 + 2 ProtoporphyrinogenIX <-> 2 Protoporphyrin + 6 H2O in the cytosol_0. Protoporphyrinogen-IX:oxygen oxidoreductase (EC 1.3.3.4), encoded by fig_6666666_927559_peg_3181.
- Fe2+ + Protoporphyrin -> 2 H+ + Heme in the cytosol_0. protoheme ferro lyase protoporphyrin forming (EC 4.99.1.1), no gene assigned.
- UroporphyrinogenIII + 2 S-Adenosyl-L-methionine -> 2 H+ + Precorrin 2 + 2 S-Adenosyl-homocysteine in the cytosol_0. S-Adenosyl-L-methionine:uroporphyrin-III C-methyltransferase (EC 2.1.1.107), no gene assigned.
- Precorrin 2 + NAD -> Sirohydrochlorin + H+ + NADH in the cytosol_0. S-Adenosyl-L-methionine:uroporphyrin-III C-methyltransferase (EC 1.3.1.76), no gene assigned.
- Sirohydrochlorin + 2 H+ + Co2+ <-> Cobalt-precorrin 2 in the cytosol_0. sirohydrochlorin cobalt-lyase (EC 4.99.1.3), encoded by fig_6666666_927559_peg_1323.
- Sirohydrochlorin + Fe2+ -> Siroheme + 2 H+ in the cytosol_0. S-Adenosyl-L-methionine:uroporphyrin-III C-methyltransferase (EC 4.99.1.4), no gene assigned.
- H+ + Precorrin 8 <-> Hydrogenobyrinate in the cytosol_0. Precorrin 8X 11,12-methylmutase (EC 5.4.1.2, 5.4.99.61), encoded by fig_6666666_927559_peg_94.
- ATP + Cobinamide -> Adenosyl cobinamide + Triphosphate in the cytosol_0. ATP:cobinamide Cobeta-adenosyltransferase (EC 2.5.1.17), no gene assigned.
- Adenosyl cobinamide + ATP <-> H+ + ADP + Adenosyl cobinamide phosphate in the cytosol_0. Adenosyl cobinamide kinase (EC 2.7.1.156), encoded by fig_6666666_927559_peg_5736.
- H+ + GTP + Adenosyl cobinamide phosphate <-> PPi + Adenosylcobinamide-GDP in the cytosol_0. Adenosyl cobinamide phosphate guanyltransferase (EC 2.7.7.62), encoded by fig_6666666_927559_peg_5736.
- alpha-Ribazole + Adenosylcobinamide-GDP <-> GMP + Calomide in the cytosol_0. Adenosylcobalamin 5'-phosphate synthase (EC 2.7.8.26), encoded by fig_6666666_927559_peg_5734.
- Adenosylcobyric acid + ATP + (R)-1-Aminopropan-2-yl phosphate <-> Phosphate + 2 H+ + ADP + Adenosyl cobinamide phosphate in the cytosol_0. adenosylcobyric acid:(R)-1-aminopropan-2-yl phosphate ligase (EC 6.3.1.10), encoded by fig_6666666_927559_peg_5738.
- GTP + Adenosyl cobinamide <-> H+ + Adenosyl cobinamide phosphate + GDP in the cytosol_0. rxn04413 (EC 2.7.1.156), encoded by fig_6666666_927559_peg_5736.
- 1-Aminopropan-2-ol + Adenosylcobyric acid + ATP <-> Phosphate + H+ + Adenosyl cobinamide + ADP in the cytosol_0. adenosylcobyric acid:(R)-1-aminopropan-2-ol ligase (ADP-forming) (EC 6.3.1.10), encoded by fig_6666666_927559_peg_5738.
- Nicotinate ribonucleotide + Dimethylbenzimidazole <-> alpha-Ribazole 5'-phosphate + H+ + Niacin in the cytosol_0. Nicotinate nucleotide dimethylbenzimidazole phospho D ribosyltransferase (EC 2.4.2.21), encoded by fig_6666666_927559_peg_5735.
- alpha-Ribazole 5'-phosphate + H2O -> alpha-Ribazole + Phosphate + H+ in the cytosol_0. alpha-ribazole 5-phosphate phosphatase (EC 3.1.3.73), encoded by fig_6666666_927559_peg_5733.
- Adenosyl cobyrinate diamide + 4 H2O + 4 ATP + 4 L-Glutamine <-> 4 Phosphate + 4 H+ + 4 L-Glutamate + Adenosylcobyric acid + 4 ADP in the cytosol_0. adenosylcobyric acid synthase (glutamine-hydrolysing) (EC 6.3.5.10), encoded by fig_6666666_927559_peg_2326.
- H+ + L-Glutamate + ATP + tRNA-Glu -> AMP + PPi + L-Glutamyl-tRNA-Glu in the cytosol_0. L-Glutamate:tRNA(Glu) ligase (AMP-forming) (EC 6.1.1.17, 6.1.1.24), encoded by fig_6666666_927559_peg_5772.
- 4 Fe2+ + 4 H+ + O2 -> 2 H2O + 4 fe3 in the cytosol_0. Fe(II):oxygen oxidoreductase (EC 1.16.3.1), no gene assigned.
- Cobalt-precorrin 8 <-> Cobyrinate in the cytosol_0. precorrin-8X methylmutase (EC 5.4.1.2, 5.4.99.60), encoded by fig_6666666_927559_peg_94.

Genes: fig_6666666_927559_peg_5736, fig_6666666_927559_peg_94, fig_6666666_927559_peg_5735, fig_6666666_927559_peg_5738, fig_6666666_927559_peg_5734, fig_6666666_927559_peg_5733, fig_6666666_927559_peg_1323, fig_6666666_927559_peg_4650, fig_6666666_927559_peg_3182, fig_6666666_927559_peg_5772, fig_6666666_927559_peg_2326, fig_6666666_927559_peg_3181